One subsystem of EMBL GEMs Mycoplasma conjunctivae HRC 581T, a genome-scale metabolic model of Mycoplasma conjunctivae HRC 581T: 4 reactions and 2 genes.
The model file names no subsystems; reactions are grouped by the subsystem or pathway that their identifiers have in BiGG, VMH, KEGG or MetaCyc, so a group may be only a fragment of its pathway.

reaction | equation | compartment | EC | gene rule | PMID
Alanyl aminopeptidase (cys-gly) | Cys-Gly + H2O -> L-Cysteine + Glycine | cytosol | 3.4.13.18 | WP_012751256.1 | -
Cysteine desulfurase | L-Cysteine -> L-Alanine + Sulfur | cytosol | - | - | -
Sulfate adenyltransferase | ATP + GTP + H2O + Sulfate -> Adenosine 5'-phosphosulfate + GDP + Phosphate + Diphosphate | cytosol | 2.7.7.4 | WP_041594541.1 | -
Sulfite reductase  NADPH2 | 5 H+ + 3 Nicotinamide adenine dinucleotide phosphate - reduced + Sulfite -> 3 H2O + Hydrogen sulfide + 3 Nicotinamide adenine dinucleotide phosphate | cytosol | 1.8.1.2 | - | -

Genes: WP_012751256.1, WP_041594541.1

Subsystem: Cysteine Metabolism